One subsystem of Oxford Tomato Core Model (cropsinsilico/ODE_FBA_Photosynthesis2021), a genome-scale metabolic model of an organism or community that the file does not name: 4 reactions.

1. OROPRIBTRANS-RXN:Orotate phosphoribosyltransferase, EC 2.4.2.10
   Orotate + 0.35 H+ + 0.2 aPRPP + 0.8 PRPP → 0.55 PPi + OROTIDINE-5-PHOSPHATE + 0.45 bPPI  (plastid)

2. OROTPDECARB-RXN:Orotidine-5'-phosphate decarboxylase, EC 4.1.1.23
   H+ + OROTIDINE-5-PHOSPHATE → UMP + CARBON-DIOXIDE  (plastid)

3. ASPCARBTRANS-RXN:Aspartate carbamoyltransferase, EC 2.1.3.2
   L-ASPARTATE + CARBAMOYL-P → Pi + H+ + CARBAMYUL-L-ASPARTATE  (plastid)

4. DIHYDROOROT-RXN:Dihydroorotase, EC 3.5.2.3
   H+ + CARBAMYUL-L-ASPARTATE → DI-H-OROTATE + H2O  (plastid)

Subsystem: uridine-5'